Gut microbiome atlas model msp_0074: One carbon pool by folate
Organism: Roseburia sp. CAG:100 / Lachnospiraceae bacterium CIM:MAG 54 (metagenomic species pangenome msp_0074)
15 reactions.
The model file names no subsystems; reactions are grouped by the subsystem or pathway that their identifiers have in BiGG, VMH, KEGG or MetaCyc, so a group may be only a fragment of its pathway.

1. 5,6,7,8-Tetrahydrofolate:NAD+ oxidoreductase, EC 1.5.1.3
   NADH + H+ + Dihydrofolate => NAD + Tetrahydrofolate  (cytosol)

2. Formate:tetrahydrofolate ligase (ADP-forming), EC 3.5.4.9, 6.3.4.3
   ATP + Formate + Tetrahydrofolate => ADP + Phosphate + 10-Formyltetrahydrofolate  (cytosol)

3. 5,10-Methenyltetrahydrofolate 5-hydrolase(decyclizing), EC 3.5.4.9, 6.3.4.3
   H2O + 5-10-Methenyltetrahydrofolate <=> H+ + 10-Formyltetrahydrofolate  (cytosol)

4. 10-Formyltetrahydrofolate:L-methionyl-tRNA N-formyltransferase, EC 2.1.2.9
   10-Formyltetrahydrofolate + L-Methionyl-tRNA => H+ + Tetrahydrofolate + N-Formylmethionyl-tRNA  (cytosol)

5. dihydrofolate reductase, EC 1.5.1.3
   2 NADP + Tetrahydrofolate => 2 NADPH + 2 H+ + Folate  (cytosol)

6. 5,6,7,8-Tetrahydrofolate:NAD+ oxidoreductase, EC 1.5.1.3
   2 NAD + Tetrahydrofolate <=> 2 NADH + 2 H+ + Folate  (cytosol)

7. 5,6,7,8-Tetrahydrofolate:NADP+ oxidoreductase, EC 1.5.1.3
   NADPH + H+ + Dihydrofolate => NADP + Tetrahydrofolate  (cytosol)

8. 5,10-methylenetetrahydrofolate:NADP+ oxidoreductase, EC 1.5.1.5
   NADP + 5-10-Methylenetetrahydrofolate <=> NADPH + 5-10-Methenyltetrahydrofolate  (cytosol)

9. S-Aminomethyldihydrolipoylprotein:(6S)-tetrahydrofolate, EC 2.1.2.10
   H2O + 5-10-Methenyltetrahydrofolate <=> H+ + 5-Formyltetrahydrofolate  (cytosol)

10. 5-Formyltetrahydrofolate cyclo-ligase (ADP-forming), EC 6.3.3.2
   ATP + 5-Formyltetrahydrofolate => ADP + Phosphate + 5-10-Methenyltetrahydrofolate  (cytosol)

11. rxn03005, EC 2.1.2.2
   H2O + 5-10-Methenyltetrahydrofolate + GAR => 2 H+ + Tetrahydrofolate + N-Formyl-GAR  (cytosol)

12. 5-methyltetrahydrofolate:NADP+ oxidoreductase, EC 1.5.1.20, 1.7.99.5
   NADPH + H+ + 5-10-Methylenetetrahydrofolate => NADP + 5-Methyltetrahydrofolate  (cytosol)

13. Dihydrofolate:NAD+ oxidoreductase, EC 1.5.1.3
   NAD + Dihydrofolate => NADH + H+ + Folate  (cytosol)

14. Dihydrofolate:NADP+ oxidoreductase, EC 1.5.1.3
   NADP + Dihydrofolate => NADPH + H+ + Folate  (cytosol)

15. 5-methyltetrahydrofolate:NAD+ oxidoreductase, EC 1.5.1.20
   NADH + H+ + 5-10-Methylenetetrahydrofolate => NAD + 5-Methyltetrahydrofolate  (cytosol)